One subsystem of metabat1.59 (gzampieri/syntrophy), a genome-scale metabolic model of an organism or community that the file does not name: 4 reactions and 1 gene.
The model file names no subsystems; reactions are grouped by the subsystem or pathway that their identifiers have in BiGG, VMH, KEGG or MetaCyc, so a group may be only a fragment of its pathway.

1. glycolaldehyde:NAD+ oxidoreductase, EC 1.2.1.21
   H2O + NAD + Glycolaldehyde ⇌ 2 H+ + NADH + Glycolate  (cytosol)
   Genes: metabat1_59__contig889_1186
   KEGG R01333; MetaNetX MNXR100060

2. Glycolate:NADP+ oxidoreductase, EC 1.1.1.26
   NADP + Glycolate ⇌ H+ + NADPH + Glyoxalate  (cytosol)
   KEGG R00465; MetaNetX MNXR100332

3. Oxalate carboxy-lyase, EC 4.1.1.2
   H+ + Oxalate → CO2 + Formate  (cytosol)
   KEGG R00522; MetaNetX MNXR102233

4. glycine synthase, EC 1.8.1.4, 1.6.4.3
   NAD + Glycine + Tetrahydrofolate → CO2 + NH3 + NADH + 5-10-Methylenetetrahydrofolate  (cytosol)
   KEGG R01221; MetaNetX MNXR100330

Subsystem: Glyoxylate and dicarboxylate metabolism